Path2Models BMID000000141914: Tyrosine metabolism
Organism: Brucella melitensis biotype 2 (strain ATCC 23457)
17 reactions and 25 genes.
The model assigns no subsystems; reactions are grouped by the KEGG pathway of their KEGG reaction, so a group may be only a fragment of its pathway. Arrows are two-way because the pipeline did not curate directions.

1. Succinate-semialdehyde:NADP+ oxidoreductase, EC 1.2.1.16, 1.2.1.79
   2 H(+) + succinate(2-) + NADPH <=> 4-oxobutanoate + H2O + NADP(+)  (intracellular)
   Genes: BMEA_A1697 or BMEA_B0378 or MetaCyc_GJOX_2554_MONOMER or MetaCyc_GJOX_1654_MONOMER

2. 5-carboxymethyl-2-hydroxymuconic-semialdehyde:NADP+ oxidoreductase, EC 1.1.1.312, 1.2.1.45
   H(+) + H(+) + (3E)-5-oxopent-3-ene-1,2,5-tricarboxylate + NADPH <=> 5-Carboxymethyl-2-hydroxymuconic semialdehyde + H2O + NADP(+)  (intracellular)
   Genes: BMEA_B1156

3. 5-carboxymethyl-2-hydroxymuconic-semialdehyde:NAD+ oxidoreductase, EC 1.1.1.312, 1.2.1.45, 1.2.1.60
   2 H(+) + NADH(2-) + (3E)-5-oxopent-3-ene-1,2,5-tricarboxylate <=> 5-Carboxymethyl-2-hydroxymuconic semialdehyde + H2O + NAD(+)  (intracellular)
   Genes: BMEA_B1156 or MetaCyc_GJOX_3313_MONOMER

4. 3,4-Dihydroxyphenylacetate:oxygen 2,3-oxidoreductase (decyclizing), EC 1.13.11.15
   H(+) + 5-Carboxymethyl-2-hydroxymuconic semialdehyde <=> dioxygen + (3,4-dihydroxyphenyl)acetate  (intracellular)

5. L-Tyrosine:oxygen oxidoreductase (deaminating), EC 1.4.3.2
   H(+) + H2O + dioxygen + L-tyrosine zwitterion <=> H(+) + NH4(+) + 3-(4-hydroxyphenyl)pyruvate + hydrogen peroxide  (intracellular)
   Genes: BMEA_A0673 or BMEA_A1547 or BMEA_A2044

6. L-tyrosine:2-oxoglutarate aminotransferase, EC 2.6.1.1, 2.6.1.5, 2.6.1.57, 2.6.1.9
   2-oxoglutarate + L-tyrosine zwitterion <=> 3-(4-hydroxyphenyl)pyruvate + L-glutamate  (intracellular)
   Genes: BMEA_A1547 or BMEA_A0673 or BMEA_A2044

7. L-tyrosine:pyruvate aminotransferase, EC 2.6.1.58
   pyruvate + L-tyrosine zwitterion <=> 3-(4-hydroxyphenyl)pyruvate + L-alanine zwitterion  (intracellular)
   Genes: BMEA_A0673 or BMEA_A1547 or BMEA_A2044

8. 4-hydroxyphenylpyruvate carboxy-lyase, EC 4.1.1.80
   H(+) + 3-(4-hydroxyphenyl)pyruvate <=> CO(2) + (4-hydroxyphenyl)acetaldehyde  (intracellular)
   Genes: MetaCyc_GJOX_656_MONOMER

9. 4-Hydroxyphenylethanol:NAD+ oxidoreductase, EC 1.1.1.1, 1.1.1.90
   H(+) + NADH(2-) + (4-hydroxyphenyl)acetaldehyde <=> 2-(4-hydroxyphenyl)ethanol + NAD(+)  (intracellular)
   Genes: MetaCyc_GJOX_202_MONOMER

10. Succinate-semialdehyde:NAD+ oxidoreductase, EC 1.2.1.16, 1.2.1.24
   2 H(+) + NADH(2-) + succinate(2-) <=> 4-oxobutanoate + H2O + NAD(+)  (intracellular)
   Genes: BMEA_A1697 or BMEA_B0378

11. 3,4-dihydroxyphenylethyleneglycol:NAD+ oxidoreductase, EC 1.1.1.1
   3,4-dihydroxyphenylethyleneglycol + NAD(+) <=> H(+) + NADH(2-) + 3,4-dihydroxymandelaldehyde  (intracellular)
   Genes: BMEA_A0137 or BMEA_A0212 or BMEA_A0890 or BMEA_A1102 or BMEA_B0380 or MetaCyc_GJOX_202_MONOMER

12. 4-hydroxy-2-oxo-heptandioate succinate semialdehyde-lyase (pyruvate-forming), EC 4.1.2.-, 4.1.2.n4
   4-oxobutanoate + pyruvate <=> 4-hydroxy-2-ketopimelate  (intracellular)
   Genes: BMEA_A0883 or BMEA_B1151 or MetaCyc_GJOX_3309_MONOMER or MetaCyc_GJOX_855_MONOMER

13. R04895, EC 4.2.1.-
   2-oxohept-3-enedioate + H2O <=> 4-hydroxy-2-ketopimelate  (intracellular)
   Genes: BMEA_B1152 or MetaCyc_GJOX_3310_MONOMER

14. R04131, EC 4.2.1.-
   H2O + 2-Oxohept-3-enedioate <=> 4-hydroxy-2-ketopimelate  (intracellular)
   Genes: BMEA_B1152

15. 5-Carboxymethyl-2-hydroxymuconate delta2,delta4-2-oxo,delta3-isomerase, EC 5.3.3.10
   (3E)-5-oxopent-3-ene-1,2,5-tricarboxylate <=> 5-Carboxy-2-oxohept-3-enedioate  (intracellular)
   Genes: BMEA_B1157

16. R03943, EC 2.1.1.-
   H(+) + S-adenosyl-L-homocysteine + Hordenine <=> S-adenosyl-L-methionine + N-methyltyraminium  (intracellular)
   Genes: BMEA_A1643

17. 3-fumarylpyruvate fumarylhydrolase, EC 3.7.1.-, 3.7.1.20, 3.7.1.5
   H2O + 3-fumarylpyruvate <=> H(+) + pyruvate + fumarate(2-)  (intracellular)
   Genes: BMEA_A0066